One subsystem of Generated by homology with MetaCyc database (JunGeng/Microbiota-D3), a genome-scale metabolic model of Streptococcus sp. M143: 3 reactions and 4 genes.

- H+ + 2 pyruvate → (S)-2-acetolactate + CO2 in the system. pyruvate:pyruvate acetaldehydetransferase (decarboxylating);alpha-acetolactate synthase;(S)-2-acetolactate synthase (EC 2.2.1.6), encoded by WP_000411731.1 or WP_001253806.1. Rhea 20504, 25249; KEGG R00226.
- (S)-2-acetolactate + NADPH + H+ → (2R)-2,3-dihydroxy-3-methylbutanoate + NADP+ in the system. (R)-2,3-dihydroxy-3-methylbutanoate isomeroreductase;(2R)-2,3-dihydroxy-3-methylbutanoate:NADP+ oxidoreductase (isomerizing) (EC 1.1.1.86), encoded by WP_000290683.1. Rhea 22071; KEGG R04439.
- (2R)-2,3-dihydroxy-3-methylbutanoate → 3-methyl-2-oxobutanoate + H2O in the system. 2,3-dihydroxy-isovalerate dehydratase;(R)-2,3-dihydroxy-3-methylbutanoate dehydratase (EC 4.2.1.9), encoded by WP_000137349.1. Rhea 24810; KEGG R04441.

Subsystem: pyruvate fermentation to isobutanol (engineered)